Cardiolipin Biosynthesis CL(18:1(11Z)/16:0/18:1(9Z)/18:1(9Z)) (SMP0028430, PW029307)

Organism: Homo sapiens
Category: Metabolic

Summary
Cardiolipin (CL) is an important component of the inner mitochondrial membrane where it constitutes about 20% of the total lipid composition. It is essential for the optimal function of numerous enzymes that are involved in mitochondrial energy metabolism. (Wikipedia) Cardiolipin biosynthesis occurs mainly in the mitochondria, but there also exists an alternative synthesis route for CDP-diacylglycerol that takes place in the endoplasmic reticulum. This second route may supplement this pathway. All membrane-localized enzymes are coloured dark green in the image. First, dihydroxyacetone phosphate (or glycerone phosphate) from glycolysis is used by the cytosolic enzyme glycerol-3-phosphate dehydrogenase [NAD(+)] to synthesize sn-glycerol 3-phosphate. Second, the mitochondrial outer membrane enzyme glycerol-3-phosphate acyltransferase esterifies an acyl-group to the sn-1 position of sn-glycerol 3-phosphate to form 1-acyl-sn-glycerol 3-phosphate (lysophosphatidic acid or LPA). Third, the enzyme 1-acyl-sn-glycerol-3-phosphate acyltransferase converts LPA into phosphatidic acid (PA or 1,2-diacyl-sn-glycerol 3-phosphate) by esterifying an acyl-group to the sn-2 position of the glycerol backbone. PA is then transferred to the inner mitochondrial membrane to continue cardiolipin synthesis. Fourth, magnesium-dependent phosphatidate cytidylyltransferase catalyzes the conversion of PA into CDP-diacylglycerol. Fifth, CDP-diacylglycerol--glycerol-3-phosphate 3-phosphatidyltransferase synthesizes phosphatidylglycerophosphate (PGP). Sixth, phosphatidylglycerophosphatase and protein-tyrosine phosphatase dephosphorylates PGP to form phosphatidylglycerol (PG). Last, cardiolipin synthase catalyzes the synthesis of cardiolipin by transferring a phosphatidyl group from a second CDP-diacylglycerol to PG. It requires a divalent metal cation cofactor.

Reactions and transport
1. NADH + Dihydroxyacetone phosphate + Hydrogen Ion => NAD + Glycerol 3-phosphate; catalyst: Glycerol-3-phosphate dehydrogenase [NAD(+)], cytoplasmic (GPD1)
2. Glycerol 3-phosphate + cis-Vaccenoyl-CoA => Coenzyme A + LPA(18:1(11Z)/0:0); catalyst: Glycerol-3-phosphate acyltransferase 1, mitochondrial (GPAM)
3. Palmityl-CoA + LPA(18:1(11Z)/0:0) => Coenzyme A + PA(18:1(11Z)/16:0); catalyst: 1-acyl-sn-glycerol-3-phosphate acyltransferase epsilon (AGPAT5)
4. Cytidine triphosphate + PA(18:1(11Z)/16:0) => CDP-DG(18:1(11Z)/16:0) + Pyrophosphate; catalyst: Phosphatidate cytidylyltransferase 2 (CDS2); EC 2.7.7.41
5. CDP-DG(18:1(11Z)/16:0) + Glycerol 3-phosphate => Cytidine monophosphate + PGP(18:1(11Z)/16:0); catalyst: CDP-diacylglycerol--glycerol-3-phosphate 3-phosphatidyltransferase, mitochondrial (PGS1); EC 2.7.8.5
6. Water + PGP(18:1(11Z)/16:0) => PG(18:1(11Z)/16:0) + Phosphate; catalyst: Phosphatidylglycerophosphatase and protein-tyrosine phosphatase 1 (PTPMT1)
7. PG(18:1(11Z)/16:0) + CDP-DG(18:1(9Z)/18:1(9Z)) => Cytidine monophosphate + CL(18:1(11Z)/16:0/18:1(9Z)/18:1(9Z)); catalyst: Cardiolipin synthase (CRLS1)

Linked pathways
Glycolysis via Dihydroxyacetone phosphate

Proteins
Phosphatidate cytidylyltransferase 2 (CDS2, O95674); Cardiolipin synthase (CRLS1, Q9UJA2); CDP-diacylglycerol--glycerol-3-phosphate 3-phosphatidyltransferase, mitochondrial (PGS1, Q32NB8); Glycerol-3-phosphate acyltransferase 1, mitochondrial (GPAM, Q9HCL2); Glycerol-3-phosphate dehydrogenase [NAD(+)], cytoplasmic (GPD1, P21695); Phosphatidylglycerophosphatase and protein-tyrosine phosphatase 1 (PTPMT1, Q8WUK0); 1-acyl-sn-glycerol-3-phosphate acyltransferase epsilon (AGPAT5, Q9NUQ2)

Metabolites
CDP-DG(18:1(11Z)/16:0); CDP-DG(18:1(9Z)/18:1(9Z)); CL(18:1(11Z)/16:0/18:1(9Z)/18:1(9Z)); Coenzyme A; Cytidine monophosphate; Cytidine triphosphate; Dihydroxyacetone phosphate; Glycerol 3-phosphate; Hydrogen Ion; LPA(18:1(11Z)/0:0); NAD; NADH; PA(18:1(11Z)/16:0); PG(18:1(11Z)/16:0); PGP(18:1(11Z)/16:0); Palmityl-CoA; Phosphate; Pyrophosphate; Water; cis-Vaccenoyl-CoA

References
PMID 16678169, PMID 21173190, PMID 22409430, PMID 18238778, PMID 16460752, PMID 24549054, PMID 7772607, PMID 14702039, PMID 17974005